AGORA2 Agrobacterium tumefaciens str Cherry 2E 2 2: Vitamin B12 metabolism
Organism: Agrobacterium tumefaciens str Cherry 2E 2 2
31 reactions and 29 genes.

reaction | equation | compartment | EC | gene rule | PMID
Cobinamide adenyltransferase | ATP + Cobinamide + H+ ⇌ Adenosyl cobinamide + triphosphate(5-) | cytosol | 2.5.1.17 | H009_RS04225 | -
Adenosyl cobinamide kinase | Adenosyl cobinamide + ATP → Adenosyl cobinamide phosphate + ADP + H+ | cytosol | 2.7.1.156 | H009_RS24815 | -
Adenosyl cobinamide phosphate guanyltransferase | Adenosyl cobinamide phosphate + GTP + H+ → Adenosine-GDP-cobinamide + Diphosphate | cytosol | 2.7.1.156 | 1281779.3.5133_35.peg | -
Adenosylcobalamin 5-phosphate synthase | Adenosine-GDP-cobinamide + N1-(alpha-D-ribosyl)-5,6-dimethylbenzimidazole → Adenosylcobalamin + GMP + H+ | cytosol | 3.1.3.73 | 1281779.3.2769_38.peg | -
Adenosyl cobinamide kinase (GTP) | Adenosyl cobinamide + GTP → Adenosyl cobinamide phosphate + GDP + H+ | cytosol | 2.7.1.156 | H009_RS24815 | -
precorrin-3B C17-methyltransferase | S-Adenosyl-L-methionine + cobalt-precorrin 3 → S-Adenosyl-L-homocysteine + cobalt-precorrin 4 | cytosol | 2.1.1.131 | 1281779.3.878_8.peg | -
S adenosyl L methionine precorrin 1 C methyltransferase | S-Adenosyl-L-methionine + Precorrin 1 ⇌ S-Adenosyl-L-homocysteine + dihydrosirohydrochlorin | cytosol | - | H009_RS01785 or H009_RS04290 or H009_RS09515 | -
S adenosyl L methionine uroporphyrinogen III C methyltransferase | S-Adenosyl-L-methionine + Uroporphyrinogen III ⇌ S-Adenosyl-L-homocysteine + H+ + Precorrin 1 | cytosol | - | H009_RS09515 or H009_RS01785 or H009_RS04290 | -
precorrin-2 C20-methyltransferase | S-Adenosyl-L-methionine + dihydrosirohydrochlorin → S-Adenosyl-L-homocysteine + H+ + Precorrin 3 A | cytosol | 2.1.1.130 | 1281779.3.877.peg | -
Cobalamin biosynthesis protein CobG | H+ + 0.5 O2 + Precorrin 3 A → Precorrin 3B | cytosol | 1.14.13.83 | 1281779.3.875_40.peg | -
precorrin-3B C17-methyltransferase | S-Adenosyl-L-methionine + Precorrin 3B → S-Adenosyl-L-homocysteine + 3 H+ + Precorrin 4 | cytosol | 2.1.1.131 | 1281779.3.878_8.peg | -
precorrin-4 C11-methyltransferase | S-Adenosyl-L-methionine + Precorrin 4 → S-Adenosyl-L-homocysteine + H+ + Precorrin 5 | cytosol | 2.1.1.133 | 1281779.3.882.peg | -
sirohydrochlorin dehydrogenase (NAD) | dihydrosirohydrochlorin + NAD+ → H+ + NADH + sirohydrochlorin | cytosol | 1.3.1.76, 2.1.1.107 | 1281779.3.1960_1_2.peg or 1281779.3.1960_1_2.peg or 1281779.3.367_1_2.peg or 1281779.3.367_1_2.peg or 1281779.3.884_2.peg | -
sirohydrochlorin ferrochelatase | Fe2+ + sirohydrochlorin → 3 H+ + Siroheme | cytosol | 2.1.1.107, 1.3.1.76, 4.99.1.4 | H009_RS01785 or H009_RS09515 | -
Precorrin-5 C1-methyltransferase, step 2 | S-Adenosyl-L-methionine + Cobalt-precorrin-5b → S-Adenosyl-L-homocysteine + cobalt-precorrin 6 | cytosol | - | 1281779.3.883_14.peg | -
precorrin-6A reductase | cobalt-precorrin 6 + H+ + NADPH → cobalt-dihydro-precorrin 6 + NADP+ | cytosol | 1.3.1.54 | 1281779.3.879_16.peg | -
precorrin-6Y C5,15-methyltransferase (decarboxylating) | 2 S-Adenosyl-L-methionine + cobalt-dihydro-precorrin 6 → 2 S-Adenosyl-L-homocysteine + CO2 + cobalt-precorrin 8 + H+ | cytosol | 2.1.1.132 | 1281779.3.880_21_17.peg | -
precorrin-8X methylmutase | cobalt-precorrin 8 ⇌ Cobyrinate | cytosol | 5.4.1.2 | 1281779.3.876_25.peg | -
Cob(II)yrinate a,c-diamide synthase (glutamine-hydrolysing) | 2 ATP + Cobyrinate + 2 L-glutamine + H2O → 2 ADP + Cob(II)yrinate a,c diamide + 2 L-glutamate + H+ + Diphosphate | cytosol | 6.3.1.- | 1281779.3.885_28.peg | -
cob(II)yrinic acid a,c-diamide reductase | 2 Cob(II)yrinate a,c diamide + NADH → 2 Cob(I)yrinate a,c diamide + H+ + NAD+ | cytosol | 1.16.8.1 | H009_RS05990 | -
cob(I)yrinic acid a,c-diamide adenosyltransferase | ATP + Cob(I)yrinate a,c diamide + H+ → Adenosyl cobyrinate diamide + triphosphate(5-) | cytosol | 2.5.1.17 | 1281779.3.1500_30.peg or 1281779.3.870_29.peg | -
adenosylcobyric acid synthase (glutamine-hydrolysing) | Adenosyl cobyrinate diamide + 4 ATP + 4 L-glutamine + 4 H2O → adenosyl-cobyric acid + 4 ADP + 4 L-glutamate + 4 H+ + 4 phosphate | cytosol | 6.3.5.10 | 1281779.3.869.peg | -
adenosylcobinamide-phosphate synthase | adenosyl-cobyric acid + D-1-Aminopropan-2-ol O-phosphate + ATP → Adenosyl cobinamide phosphate + ADP + H+ + phosphate | cytosol | 6.3.1.10 | 1281779.3.868_33.peg | -
Oxygen Independent coproporphyrinogen-III oxidase | 2 S-Adenosyl-L-methionine + Coproporphyrinogen III → 2 CO2 + 2 5-Deoxyadenosine + 2 L-methionine + Protoporphyrinogen IX | cytosol | 1.3.99.22 | H009_RS24350 | -
precorrin-6A reductase | H+ + NADPH + Precorrin 6A → NADP+ + Precorrin 6B | cytosol | 1.3.1.54 | 1281779.3.879_16.peg | -
precorrin-6Y C5,15-methyltransferase (decarboxylating) | 2 S-Adenosyl-L-methionine + Precorrin 6B → 2 S-Adenosyl-L-homocysteine + CO2 + 2 H+ + Precorrin 8 | cytosol | 2.1.1.132 | 1281779.3.880_21_17.peg | -
precorrin-8X methylmutase | H+ + Precorrin 8 → Hydrogenobyrinate | cytosol | 5.4.1.2 | 1281779.3.876_25.peg | -
Hydrogenobyrinate  <=> Hydrogenobyrinate a,c diamide | 2 ATP + 2 L-glutamine + H2O + Hydrogenobyrinate → 2 ADP + 2 L-glutamate + H+ + Hydrogenobyrinate a,c diamide + Diphosphate | cytosol | 6.3.5.9, 6.3.5.11 | 1281779.3.885_28.peg | -
cobaltochelatase | ATP + Co2+ + H2O + Hydrogenobyrinate a,c diamide → ADP + Cob(II)yrinate a,c diamide + 3 H+ + phosphate | cytosol | 6.6.1.2 | 1281779.3.3882_44.peg or 1281779.3.3883_45.peg or 1281779.3.873_49.peg | -
alpha-ribazole 5-phosphate phosphatase | N1-(5-Phospho-alpha-D-ribosyl)-5,6-dimethylbenzimidazole + H2O → phosphate + N1-(alpha-D-ribosyl)-5,6-dimethylbenzimidazole | cytosol | 3.1.3.- | - | -
threonine-phosphate decarboxylase | H+ + L-Threonine O-3-phosphate → D-1-Aminopropan-2-ol O-phosphate + CO2 | cytosol | 4.1.1.81 | 1281779.3.867.peg | -